Fatty acid biosynthesis in Escherichia coli DEC7D
Subsystem of AGORA2 Escherichia coli DEC7D, a genome-scale metabolic model of Escherichia coli DEC7D, version 2.01. It holds 3 reactions and 2 genes.

reaction | equation | compartment | EC | gene rule | PMID
3-Hydroxy-OPC4-CoA :NAD+ Oxidoreductase | 3-Hydroxy-OPC4-CoA + NAD+ <=> 3-Oxo-OPC4-CoA + H+ + NADH | cytosol | - | BC04_RS11635 or BC04_RS03135 | -
3-Hydroxy-OPC6-CoA:NAD+ Oxidoreductase | 3-Hydroxy-OPC6-CoA + NAD+ <=> 3-Oxo-OPC6-CoA + H+ + NADH | cytosol | - | BC04_RS11635 or BC04_RS03135 | -
3-Hydroxy-OPC8-CoA:NAD+ Oxidoreductase | 3-Hydroxy-OPC8-CoA + NAD+ <=> 3-Oxo-OPC8-CoA + H+ + NADH | cytosol | - | BC04_RS11635 or BC04_RS03135 | -